fatty acid elongation -- saturated in an organism or community that the file does not name
Subsystem of HS (PaulineGHG/aucomana), a genome-scale metabolic model of an organism or community that the file does not name. It holds 5 reactions and 7 genes.

- a (3R)-3-hydroxyacyl-[acyl-carrier protein] → H2O + a trans-2-enoyl-[acyl-carrier protein] in the cytosol. beta-hydroxyacyl-(acyl-carrier-protein) dehydratase FabA, encoded by (EcHS_A1063) or (EcHS_A0182).
- a trans-2-enoyl-[acyl-carrier protein] + NADH + H+ → a 2,3,4-saturated fatty acyl-[acp] + NAD+ in the cytosol. enoyl-(acyl-carrier-protein) reductase (NADH), encoded by EcHS_A1401.
- a 2,3,4-saturated fatty acyl-[acp] + a malonyl-[acp] + H+ → a 3-oxoacyl-[acp] + CO2 + a soluble [acyl-carrier protein] in the cytosol. 3-oxoacyl-[acyl-carrier-protein] synthase 3, encoded by (EcHS_A1217) or (EcHS_A2474) or (EcHS_A1213).
- a 3-oxoacyl-[acp] + NADPH + H+ → a (3R)-3-hydroxyacyl-[acyl-carrier protein] + NADP+ in the cytosol. 3-oxoacyl-(acyl-carrier-protein) reductase, encoded by EcHS_A1215.
- NADPH + a trans-2-enoyl-[acyl-carrier protein] + H+ → a 2,3,4-saturated fatty acyl-[acp] + NADP+ in the cytosol. 2,3,4-saturated fatty acyl-[acp] dehydrogenase, encoded by EcHS_A1401.